Valine, leucine, and isoleucine metabolism in an organism or community that the file does not name
Subsystem of SRR9206189.asm1 (Gibbons-Lab/2021_microbiome_course_data), a genome-scale metabolic model of an organism or community that the file does not name. It holds 21 reactions and 21 genes.
The model file names no subsystems; reactions are grouped by the subsystem or pathway that their identifiers have in BiGG, VMH, KEGG or MetaCyc, so a group may be only a fragment of its pathway.

- (R)-2,3-Dihydroxy-3-methylbutanoate → 3-Methyl-2-oxobutanoate + H2O in the cytosol. Dihydroxy-acid dehydratase (2,3-dihydroxy-3-methylbutanoate) (EC 4.2.1.9), encoded by k141_99_244. Rhea 24809, 24810; KEGG R04441; MetaNetX MNXR97358.
- 3-Methyl-2-oxobutanoate + Acetyl-CoA + H2O → 3-Carboxy-3-hydroxy-4-methylpentanoate + Coenzyme A + H+ in the cytosol. 2-isopropylmalate synthase (EC 2.3.3.13), encoded by k141_24_2 or k141_24_5. Rhea 21524, 21525; KEGG R01213; MetaNetX MNXR100879.
- 2-Isopropylmaleate + H2O ⇌ 3-Carboxy-3-hydroxy-4-methylpentanoate in the cytosol. 2-isopropylmalate hydratase (EC 4.2.1.33), encoded by k141_24_3 or k141_24_4 or (k141_24_3 and k141_24_4). Rhea 16293, 16294; KEGG R03968; MetaNetX MNXR100826.
- 2-Oxoglutarate + L-Valine ⇌ 3-Methyl-2-oxobutanoate + L-Glutamate in the cytosol. Valine transaminase (EC 2.6.1.42, 2.6.1.6), encoded by k141_123_29 or k141_46_59. Rhea 24813, 24814; KEGG R01214; MetaNetX MNXR96230.
- 3-Methyl-2-oxobutanoate + L-Alanine ⇌ Pyruvate + L-Valine in the cytosol. Valine-pyruvate aminotransferase (EC 2.6.1.66), encoded by k141_109_32. Rhea 22912, 22913; KEGG R01215; MetaNetX MNXR105217.
- 2-Oxobutanoate + H+ + Pyruvate → (S)-2-Aceto-2-hydroxybutanoate + CO2 in the cytosol. 2-aceto-2-hydroxybutanoate synthase (EC 2.2.1.6), encoded by k141_111_21 or k141_24_42 or k141_65_47 or k141_99_243 or (k141_24_42 and k141_65_47) or (k141_65_47 and k141_99_243). Rhea 27654, 27655; KEGG R08648; MetaNetX MNXR95260.
- (S)-2-Aceto-2-hydroxybutanoate + H+ + Nicotinamide adenine dinucleotide phosphate - reduced ⇌ (R)-2,3-Dihydroxy-3-methylpentanoate + Nicotinamide adenine dinucleotide phosphate in the cytosol. Ketol-acid reductoisomerase (2-Acetolactate) (EC 1.1.1.86), encoded by k141_99_240. Rhea 13493, 13494; MetaNetX MNXR100902.
- (R)-2,3-Dihydroxy-3-methylpentanoate → (S)-3-Methyl-2-oxopentanoate + H2O in the cytosol. Dihydroxy-acid dehydratase (2,3-dihydroxy-3-methylpentanoate) (EC 4.2.1.9), encoded by k141_99_244. Rhea 27694, 27695; KEGG R05070; MetaNetX MNXR97359.
- 2-Oxoglutarate + L-Isoleucine ⇌ (S)-3-Methyl-2-oxopentanoate + L-Glutamate in the cytosol. Isoleucine transaminase (EC 2.6.1.42), encoded by k141_46_59. Rhea 24801, 24802; KEGG R02199; MetaNetX MNXR96228.
- 2-Oxoglutarate + L-Leucine ⇌ 4-Methyl-2-oxopentanoate + L-Glutamate in the cytosol. Leucine transaminase (EC 2.6.1.42, 2.6.1.6, 2.6.1.67), encoded by k141_46_59. Rhea 18321, 18322; KEGG R01090; MetaNetX MNXR96229.
- 4-Methyl-2-oxopentanoate + L-Glutamate → 2-Oxoglutarate + L-Leucine in the cytosol. Leucine transaminase (irreversible) (EC 2.6.1.42, 2.6.1.6, 2.6.1.67), encoded by k141_46_101. Rhea 18321, 18322; KEGG R01090; MetaNetX MNXR96229.
- H+ + 2 Pyruvate → (S)-2-Acetolactate + CO2 in the cytosol. Acetolactate synthase (EC 2.2.1.6), encoded by k141_111_21 or k141_24_42 or k141_65_47 or k141_99_243 or (k141_24_42 and k141_65_47) or (k141_65_47 and k141_99_243). Rhea 25249, 25250; KEGG R00226; MetaNetX MNXR95271.
- (R)-2,3-Dihydroxy-3-methylbutanoate + Nicotinamide adenine dinucleotide phosphate ⇌ (S)-2-Acetolactate + H+ + Nicotinamide adenine dinucleotide phosphate - reduced in the cytosol. Ketol-acid reductoisomerase (2,3-dihydroxy-3-methylbutanoate) (EC 1.1.1.383, 1.1.1.86), encoded by k141_99_240. Rhea 22068, 22069; KEGG R04439; MetaNetX MNXR97523.
- 2 methylbutyraldehyde + Nicotinamide adenine dinucleotide - reduced ⇌ H+ + Isobutanol + Nicotinamide adenine dinucleotide in the cytosol. IBHH, encoded by k141_5_90.
- 3-Carboxy-2-hydroxy-4-methylpentanoate + Nicotinamide adenine dinucleotide → 3-Carboxy-4-methyl-2-oxopentanoate + H+ + Nicotinamide adenine dinucleotide - reduced in the cytosol. 3-isopropylmalate dehydrogenase (EC 1.1.1.85), encoded by k141_24_6 or k141_99_237. Rhea 10892, 10893; KEGG R04426; MetaNetX MNXR100878.
- 3-Carboxy-4-methyl-2-oxopentanoate + H+ → 4-Methyl-2-oxopentanoate + CO2 in the cytosol. 2-Oxo-4-methyl-3-carboxypentanoate decarboxylation (EC 1.1.1.85), encoded by k141_24_6 or k141_99_237 (can also be spontaneous). Rhea 25078, 25079; KEGG R01652; MetaNetX MNXR102180.
- 3-Carboxy-2-hydroxy-4-methylpentanoate ⇌ 2-Isopropylmaleate + H2O in the cytosol. 3-isopropylmalate dehydratase (EC 4.2.1.33), encoded by k141_24_3 or k141_24_4 or (k141_24_3 and k141_24_4). Rhea 10676, 10677; KEGG R04001; MetaNetX MNXR100827.
- 3-Methylbutanoic acid + ATP + Coenzyme A → AMP + Isovaleryl-CoA + Diphosphate in the cytosol. Isovaleryl CoA synthetase, encoded by k141_29_23.
- Flavin adenine dinucleotide oxidized + 2-methylbutanoyl-CoA → Trans-2-Methylbut-2-enoyl-CoA + Flavin adenine dinucleotide reduced + 4 H+ in the cytosol. MB2CFO, encoded by k141_24_57.
- L-Threonine → 2-Oxobutanoate + Ammonium in the cytosol. L-threonine deaminase (EC 4.3.1.19), encoded by k141_15_3 or k141_25_20 or k141_99_243. Rhea 22108, 22109; KEGG R00996; MetaNetX MNXR104714.
- 2-Oxobutanoate + Hydroxy ethyl Thiamin diphosphate → (S)-2-Aceto-2-hydroxybutanoate + Thiamine diphosphate in the cytosol. Isoleucine biosynthesi step i, encoded by k141_99_243. MetaNetX MNXR105294.